One subsystem of SRR9274601.asm1 (Gibbons-Lab/2021_microbiome_course_data), a genome-scale metabolic model of an organism or community that the file does not name: 4 reactions and 3 genes.
The model file names no subsystems; reactions are grouped by the subsystem or pathway that their identifiers have in BiGG, VMH, KEGG or MetaCyc, so a group may be only a fragment of its pathway.

1. Cadmium  Cd2  transport out via proton antiport  cytosolexternal
   Cadmium [cytosol] + H+ [periplasm] → Cadmium [extracellular space] + H+ [cytosol]
   Genes: k141_284_34 and k141_287_58 and k141_287_59

2. Cadmium  Cd2  transport out via proton antiport  periplasmexternal
   Cadmium [periplasm] + H+ [periplasm] → Cadmium [extracellular space] + H+ [cytosol]
   Genes: k141_284_34 and k141_287_58 and k141_287_59

3. Zinc  Zn2  transport out via proton antiport  cytosolexternal
   H+ [periplasm] + Zinc [cytosol] → H+ [cytosol] + Zinc [extracellular space]
   Genes: k141_284_34 and k141_287_58 and k141_287_59

4. Zinc  Zn2  transport out via proton antiport  periplasmexternal
   H+ [periplasm] + Zinc [periplasm] → H+ [cytosol] + Zinc [extracellular space]
   Genes: k141_284_34 and k141_287_58 and k141_287_59

Subsystem: Heavy Metal Tolerance